Triacylglycerol Metabolism TG(14:0/16:0/20:0) (SMP0006921, PW007779)

Organism: Saccharomyces cerevisiae
Category: Metabolic

Description
A triglyceride (TG, triacylglycerol, TAG, or triacylglyceride) is an ester derived from glycerol and three fatty acids. The biosynthesis of triacylglycerol is localized to the endoplasmic reticulum membrane and starts with glycerol 3-phosphate reacting with acyl-CoA through a glycerol-3-phosphate O-acyltransferase resulting in the release of lysophosphatidic acid (LPA). This, in turn, reacts with an acyl-CoA through a lipase complex resulting in the release of CoA and phosphatidic acid. Phosphatidic acid reacts with water through a phosphatidic acid phosphohydrolase 1 resulting in the release of a phosphate and a diacylglycerol. This reaction can be reversed through a CTP-dependent diacylglycerol kinase. The diacylglycerol reacts in the endoplasmic reticulum with an acyl-CoA through a diacylglycerol O-acyltransferase resulting in the release of coenzyme A and a triacylglycerol. Triacylglycerol metabolism begins with a reaction with water through lipase resulting in the release of a fatty acid, hydrogen ion, and a diacylglycerol. Diacylglycerol then reacts with a lipase 3 resulting in the release of a fatty acid and a monoacylglycerol. Monoacylglycerol reacts with monoglyceride lipase resulting in the release of a fatty acid in glycerol.

Proteins
Lipase 3 (TGL3, P40308); Lipase 2 (TGL2, P54857); Lipase 5 (TGL5, Q12043); Lipase 4 (TGL4, P36165); Diacylglycerol O-acyltransferase 1 (DGA1, Q08650); Sterol esterase TGL1 (TGL1, P34163); Monoglyceride lipase (YJU3, P28321); Glycerol-3-phosphate O-acyltransferase 2 (GPT2, P36148); Glycerol-3-phosphate O-acyltransferase 1 (SCT1, P32784); acyl-CoA:lyso-phospholipid acyltransferase (ALE1, Q08548); Probable 1-acyl-sn-glycerol-3-phosphate acyltransferase (SLC1, P33333); Lysophosphatidic acid:oleoyl-CoA acyltransferase 1 (LOA1, Q06508); glycerol-3-phosphate O-acyltransferase / dihydroxyacetone phosphate acyltransferase (GPT2, P36148); CTP-dependent diacylglycerol kinase 1 (DGK1, Q12382); Phosphatidic acid phosphohydrolase 1 (PAH1, P32567)

Metabolites
CDP; Coenzyme A; Cytidine triphosphate; DG(14:0/20:0/0:0); Fatty Acid; Glycerol; Glycerol 3-phosphate; Hydrogen Ion; LPA(14:0/0:0); MG(16:0/0:0/0:0); PA(14:0/16:0); Palmitic acid; Phosphate; TG(14:0/16:0/20:0); Water; long-chain fatty acyl-CoA

Steps
1. long-chain fatty acyl-CoA + Glycerol 3-phosphate => Coenzyme A + LPA(14:0/0:0); enzyme: Glycerol-3-phosphate O-acyltransferase (GPT2, SCT1); EC 2.3.1.15,2.3.1.42
2. long-chain fatty acyl-CoA + LPA(14:0/0:0) => Coenzyme A + PA(14:0/16:0); enzyme: oleoyl-CoA: lysophosphatidate acyltransferase (LOA1, ALE1, TGL4, SLC1, TGL5); EC 2.3.1.23,2.3.1.51
3. Water + PA(14:0/16:0) => DG(14:0/20:0/0:0) + Phosphate; enzyme: Phosphatidic acid phosphohydrolase 1 (PAH1); EC 3.1.3.4
4. Cytidine triphosphate + DG(14:0/20:0/0:0) => CDP + Hydrogen Ion + PA(14:0/16:0); enzyme: CTP-dependent diacylglycerol kinase 1 (DGK1); EC 2.7.1.174
5. long-chain fatty acyl-CoA + DG(14:0/20:0/0:0) => Coenzyme A + TG(14:0/16:0/20:0); enzyme: Diacylglycerol O-acyltransferase 1 (DGA1); EC 2.3.1.20,2.3.1.22
6. Water + TG(14:0/16:0/20:0) => Hydrogen Ion + DG(14:0/20:0/0:0) + Fatty Acid; enzyme: triacylglycerol lipase complex (TGL3, TGL4, TGL5, TGL1, TGL2); EC 3.1.1.13
7. Water + DG(14:0/20:0/0:0) => Palmitic acid + Hydrogen Ion + MG(16:0/0:0/0:0); enzyme: Lipase 3 (TGL3); EC 3.1.1.3
8. Water + MG(16:0/0:0/0:0) => Glycerol + Palmitic acid + Hydrogen Ion; enzyme: Monoglyceride lipase (YJU3); EC 3.1.1.23
9. DG(14:0/20:0/0:0) + MG(16:0/0:0/0:0) => TG(14:0/16:0/20:0)
10. long-chain fatty acyl-CoA + Glycerol 3-phosphate => Coenzyme A + LPA(14:0/0:0); enzyme: glycerol-3-phosphate O-acyltransferase / dihydroxyacetone phosphate acyltransferase (GPT2); EC 2.3.1.15,2.3.1.42

References
PMID 10515935, PMID 16916618, PMID 16267052, PMID 22345606